GCF_017751225.1 (allons42/eBiota), a genome-scale metabolic model of an organism or community that the file does not name: subsystems with one or two reactions
The model file names no subsystems; reactions are grouped by the subsystem or pathway that their identifiers have in BiGG, VMH, KEGG or MetaCyc, so a group may be only a fragment of its pathway.

1 2 Propanediol Catabolism
1. R Propane 1 2 diol dehydratase (12PPDRDH)
   (R)-Propane-1,2-diol => H2O + Propanal  (cytosol)
2. Methylmalonate-semialdehyde dehydrogenase (propanol) (MMSAD2), EC 1.2.1.87
   CoA + NAD+ + Propanal <=> H+ + NADH + Propanoyl-CoA  (cytosol)

PHAs Metabolism
1. 3 Hydroxyacyl ACPCoA Transacylase (3HAACOAT100)
   (R)-3-Hydroxydecanoyl-[acyl-carrier protein] + CoA <=> Acyl carrier protein + (R)-Hydroxydecanoyl-CoA  (cytosol)
2. 3R  3 Hydroxyacyl CoANADP oxidoreductase (RHACOAR100), EC 1.1.1.36
   3-Oxodecanoyl-CoA + H+ + NADPH <=> NADP+ + (R)-Hydroxydecanoyl-CoA  (cytosol)

Benzoate degradation
1. 3-oxoadipyl-CoA thiolase (3OXCOAT), EC 2.3.1.174
   CoA + 3-Oxoadipyl-CoA => Acetyl-CoA + Succinyl-CoA  (cytosol)
   Genes: WP_012671185.1

Tyrosine metabolism
1. 5 carboxymethyl 2 hydroxymuconate delta isomerase (5CM2HMUDI), EC 5.3.3.10
   5-Carboxymethyl-2-hydroxymuconate => 5-Carboxy-2-oxohept-3-enedioate  (cytosol)
2. 2-hydroxyhepta-2,4-diene-1,7-dioate isomerase (HHDDI)
   2-Hydroxyhepta-2-4-dienedioate <=> 2-Oxohept-3-ene-1,7-dioate  (cytosol)
   Genes: WP_020064964.1

Fatty Acid Degradation
1. Acyl-CoA dehydrogenase (butanoyl-CoA) (ACOAD1), EC 1.3.99.2
   Crotonoyl-CoA + H+ + NADH => Butanoyl-CoA + NAD+  (cytosol)
   Genes: WP_020064762.1
2. Acyl-CoA dehydrogenase (hexanoyl-CoA) (ACOAD2), EC 1.3.1.44
   H+ + Trans-Hex-2-enoyl-CoA + NADH => Hexanoyl-CoA (n-C6:0CoA) + NAD+  (cytosol)
   Genes: WP_020064762.1

Pyruvate Met
1. Acylphosphatase (2) (ACYP_2), EC 3.6.1.7
   Acetyl phosphate + H2O => Acetate + H+ + Phosphate  (cytosol)
   Genes: WP_012671792.1

Nucleotide Metabolism
1. Adenylate kinase (Inorganic triphosphate) (ADK2), EC 2.7.4.3
   AMP + Inorganic triphosphate <=> ADP + Diphosphate  (cytosol)
   Genes: WP_012670487.1
2. CTP synthase  NH3 (CTPS1), EC 6.3.4.2
   ATP + Ammonium + UTP => ADP + CTP + 2 H+ + Phosphate  (cytosol)
   Genes: WP_012670439.1

Nucleotides
1. Adenylate kinase (d form) (ADKd)
   DAMP + DATP <=> 2 DADP  (cytosol)
   Genes: WP_012670487.1
2. Sulfate adenylyltransferase (SADT), EC 2.7.7.4
   ATP + H+ + Sulfate => Adenosine 5'-phosphosulfate + Diphosphate  (cytosol)
   Genes: WP_012670960.1

Coenzymes and prosthetic groups
1. 4 amino 5 hydroxymethyl 2 methylpyrimidine synthetase (AHMMPS_1)
   5-amino-1-(5-phospho-D-ribosyl)imidazole + H2O => 4-Amino-5-hydroxymethyl-2-methylpyrimidine + Glycolaldehyde + 0.5 O2 + Phosphate  (cytosol)
2. Biotin synthase (BTS_1), EC 2.8.1.6
   Dethiobiotin + 2 Sulfur => Biotin + H+ + Hydrogen sulfide  (cytosol)
   Genes: WP_047113033.1

IMP Biosynthesis
1. Phosphoribosylaminoimidazole carboxylase (AIRCr), EC 4.1.1.21
   5-amino-1-(5-phospho-D-ribosyl)imidazole + CO2 <=> 5-amino-1-(5-phospho-D-ribosyl)imidazole-4-carboxylate + H+  (cytosol)
   Genes: WP_012670678.1

Tryptophan metabolism
1. Aldehyde dehydrogenase (indole-3-acetaldehyde, NAD) (ALDD20x), EC 1.2.1.3
   H2O + NAD+ + Indole 3 acetaldehyde => 2 H+ + NADH + Indole 3 acetate  (cytosol)
   Genes: WP_047101925.1
2. Tryptophan transaminase (TRPTA), EC 2.6.1.27
   2-Oxoglutarate + L-Tryptophan <=> L-Glutamate + Indolepyruvate  (cytosol)
   Genes: WP_028331277.1

Purine metabolism
1. Allantoin transport in via proton symport (ALLTNt2r)
   Allantoin [extracellular space] + H+ [extracellular space] <=> Allantoin [cytosol] + H+ [cytosol]
2. Deoxyguanosine kinase (DGNSK), EC 2.7.1.113, 2.7.1.145, 2.7.1.74
   ATP + Deoxyguanosine => ADP + DGMP + H+  (cytosol)

Urea cycle/amino group metabolism
1. Arginase (ARGN), EC 3.5.3.1
   L-Arginine + H2O => Ornithine + Urea  (cytosol)
   Genes: WP_012671457.1

Starch and sucrose metabolism
1. Beta-glucosidase (BGLA), EC 3.2.1.74
   H2O + Cellobiose => 2 D-Glucose  (cytosol)
   Genes: WP_209283510.1
2. Maltose 6  phosphate glucosidase (MAL6PG), EC 3.2.1.122
   H2O + Maltose 6'-phosphate => D-Glucose 6-phosphate + D-Glucose  (cytosol)

Cellulose Metabolism
1. Celluase (CELASE2)
   2 H2O + Cellulose (n=6 repeating units) => 3 Cellobiose  (cytosol)

Alternate Carbon and Nitrogen source, Amines and Polyamines Metabolism
1. CHOLINE-SULFATASE-RXN (CHOLSH), EC 3.1.6.6
   H2O + Choline sulfate => Choline + H+ + Sulfate  (cytosol)
   Genes: WP_012669977.1

Pyrimidine metabolism
1. DCTP deaminase (DCTPD2), EC 3.5.4.13
   CTP + H+ + H2O => Ammonium + UTP  (cytosol)
   Genes: WP_012670663.1
2. Pyruvate kinase(5) (PYK5), EC 2.7.1.40
   H+ + IDP + Phosphoenolpyruvate => ITP + Pyruvate  (cytosol)
   Genes: WP_012669568.1

Folate biosynthesis
1. Dihydroneopterin aldolase (DHNPA_1)
   Dihydroneopterin => Glycolaldehyde + 2 Amino 4 hydroxy 6 hydroxymethyl 7 8 dihydropteridine  (cytosol)
2. Dihydropteroate synthase (DHPS)
   4-Aminobenzoate + 2 Amino 4 hydroxy 6 hydroxymethyl 7 8 dihydropteridine => Dihydropteroate + H2O  (cytosol)

Riboflavin metabolism
1. GTP cyclohydrolase II (GTPCII)
   GTP + 3 H2O => Formate + 2 H+ + Diphosphate + 2 5 Diamino 6 hydroxy 4 5 phosphoribosylamino pyrimidine  (cytosol)
   Genes: WP_012671526.1
2. Diaminohydroxyphosphoribosylaminopyrimidine deaminase (DHPPDA)
   H+ + H2O + 2 5 Diamino 6 hydroxy 4 5 phosphoribosylamino pyrimidine => 5-Amino-6-(5'-phosphoribosylamino)uracil + Ammonium  (cytosol)
   Genes: WP_080956696.1

Polyprenyl Metabolism
1. Decaprenyl synthase (DPPS), EC 2.5.1.91
   Farnesyl diphosphate + 7 Isopentenyl diphosphate => 7 Diphosphate + All trans Decaprenyl diphosphate  (cytosol)
2. Undecaprenyl-diphosphate synthase (UDPDPS)
   Isopentenyl diphosphate + All trans Decaprenyl diphosphate => Diphosphate + Undecaprenyl diphosphate  (cytosol)
   Genes: WP_012669750.1

Fructose and mannose metabolism
1. D Fructose 1 phosphate D glyceraldehyde 3 phosphate lyase (FBA2), EC 4.1.2.13
   D-Fructose 1-phosphate <=> Dihydroxyacetone phosphate + D-Glyceraldehyde  (cytosol)
   Genes: WP_012671274.1
2. D sorbitol dehydrogenase  D fructose producing (SBTD_D2), EC 1.1.1.15
   NAD+ + D-Sorbitol => D-Fructose + H+ + NADH  (cytosol)

Iron uptake and metabolism
1. Flavodoxin reductase (NADPH) (FLDR2)
   2 Flavodoxin semi oxidized + NADPH => 2 Flavodoxin reduced + H+ + NADP+  (cytosol)

Photosynthesis
1. Ferredoxin---NADP+ reductase (FNOR), EC 1.18.1.2
   H+ + NADP+ + 2 Reduced ferredoxin <=> NADPH + 2 Oxidized ferredoxin  (cytosol)
   Genes: WP_012672036.1

Glucan Metabolism
1. Glucan hydrolysis by beta-1,4- and beta-1,3 glucosidase (GLS)
   3 H2O + Beta-1,3/1,4-glucan (Barley, n=4, Glc beta1->3,4 Glc) => 4 D-Glucose  (cytosol)
   Genes: WP_209283510.1
2. Glucan hydrolysis by beta-1,4- and beta-1,3 glucosidase (GLS2)
   5 H2O + Beta-1,3/1,4-glucan (Barley, n=6, Glc beta1->3,4 Glc) => 6 D-Glucose  (cytosol)
   Genes: WP_209283510.1

Glycerolipid metabolism
1. D-Glyceraldehyde dehydrogenase (GLYALDDr), EC 1.2.1.3
   D-Glyceraldehyde + H2O + NAD+ => (R)-Glycerate + 2 H+ + NADH  (cytosol)
   Genes: WP_047101925.1

Glyoxylate Metabolism
1. Glycerate kinase (GLYCK), EC 2.7.1.31
   ATP + (R)-Glycerate => 3-Phospho-D-glycerate + ADP + H+  (cytosol)
   Genes: WP_209299299.1

Glutathione metabolism
1. Glutathione peridoxase (GTHPi), EC 1.11.1.9
   2 Reduced glutathione + Hydrogen peroxide => Oxidized glutathione + 2 H2O  (cytosol)
   Genes: WP_012671826.1 or WP_080513319.1

Hydrogen production
1. Bidirectional [NiFe] Hydrogenase (H2ASE_syn), EC 1.12.1.5
   H2 + NADP+ => H+ + NADPH  (cytosol)
   Genes: WP_012671983.1

Butanoate metabolism
1. HCO3 equilibration reaction (HCO3E), EC 4.2.1.1
   CO2 + H2O <=> H+ + Bicarbonate  (cytosol)
   Genes: none (spontaneous)

Fatty acid elongation
1. B-ketoacyl synthetase (palmitate, n-C16:0) (KAS8), EC 2.3.1.85
   Acetyl-CoA + 20 H+ + 7 Malonyl-CoA + 14 NADPH => 7 CO2 + 8 CoA + 6 H2O + Hexadecanoate (n-C16:0) + 14 NADP+  (cytosol)
   Genes: (WP_012671098.1 and WP_020064114.1) or (WP_012669742.1 and WP_012672121.1 and WP_020064114.1)

Laminarine Metabolism
1. Laminaribiase (LMN2)
   H2O + Laminaribiose => 2 D-Glucose  (cytosol)
   Genes: WP_209283510.1

Anaplerotic Reactions
1. Malic enzyme (NADP) (ME2), EC 1.1.1.40
   L-Malate + NADP+ => CO2 + NADPH + Pyruvate  (cytosol)
   Genes: WP_047100773.1
2. Phosphoenolpyruvate carboxykinase (PPCK), EC 4.1.1.49
   ATP + Oxaloacetate => ADP + CO2 + Phosphoenolpyruvate  (cytosol)
   Genes: WP_012670630.1

Inositol phosphate metabolism
1. Myo Inositol 1 phosphate synthase (MI1PS), EC 5.5.1.4
   D-Glucose 6-phosphate => 1D-myo-Inositol 1-phosphate  (cytosol)

Other Amino Acid Metabolism
1. NH4OH dissociation (NH4OHDs)
   H+ + Ammonium hydroxide <=> H2O + Ammonium  (cytosol)

Biomass and maintenance functions
1. Nucleoside-triphosphatase (ATP) (NTP1), EC 3.6.4.9
   ATP + H2O => ADP + H+ + Phosphate  (cytosol)
   Genes: WP_012670594.1 or WP_047115710.1 or WP_186290438.1
2. ATP maintenance requirement (ATPM), EC 3.6.1.15, 3.6.1.3, 3.6.1.5
   ATP + H2O => ADP + H+ + Phosphate  (cytosol)
   Genes: none (spontaneous)

Membrane bioenergetics
1. Nitrate reductase (NTR3B)
   2 H+ [cytosol] + Nitrate [cytosol] + Menaquinol 7 [cytosol] => H2O [cytosol] + Nitrite [cytosol] + 2 H+ [extracellular space] + Menaquinone 7 [cytosol]
   Genes: WP_014487483.1

Nitrite metabolism
1. NTRARz
   Nitrate + Reduced thioredoxin => H2O + Nitrite + Oxidized thioredoxin  (cytosol)
   Genes: WP_012669741.1

ORN transport
1. Ornithine transport via ABC system (ORNabc), EC 3.6.3.21
   ATP [cytosol] + H2O [cytosol] + Ornithine [extracellular space] => ADP [cytosol] + H+ [cytosol] + Ornithine [cytosol] + Phosphate [cytosol]
   Genes: WP_012670707.1

Photorespiration/Glyoxylate Degredation
1. Oxalate decarboxylase (OXADC), EC 4.1.1.2
   H+ + Oxalate => CO2 + Formate  (cytosol)

TCA cycle
1. Pyruvate carboxylase (PC), EC 6.4.1.1
   ATP + Bicarbonate + Pyruvate => ADP + H+ + Oxaloacetate + Phosphate  (cytosol)
   Genes: WP_012671542.1 or WP_209283542.1

Glycolysis
1. PDH2
   CoA + FMN + H+ + Pyruvate => Acetyl-CoA + CO2 + Reduced FMN  (cytosol)
   Genes: WP_012671438.1

Propanoate metabolism
1. Propionyl-CoA carboxylase (PPCOAC), EC 6.4.1.3
   ATP + Bicarbonate + Propanoyl-CoA => ADP + H+ + (S)-Methylmalonyl-CoA + Phosphate  (cytosol)
   Genes: WP_012671540.1

Raffinose Metabolism
1. Raffinose hydrolyzing enzyme (RAFH), EC 3.2.1.26
   H2O + Raffinose => D-Fructose + Melibiose  (cytosol)
   Genes: WP_047108292.1

Alternate Carbon source
1. Raffinose hydrolase (RAFHpp), EC 3.2.1.26
   H2O + Raffinose => D-Fructose + Melibiose  (periplasm)

Pentose and glucuronate interconversions
1. RBK Dr (RBK_Dr), EC 2.7.1.16, 2.7.1.47
   ATP + D-Ribulose => ADP + H+ + D-Ribulose 5-phosphate  (cytosol)

PEP-dependent transporter
1. D-sorbitol transport via PEP:Pyr PTS (SBTpts)
   Phosphoenolpyruvate [cytosol] + D-Sorbitol [extracellular space] => Pyruvate [cytosol] + D-Sorbitol 6-phosphate [cytosol]
   Genes: WP_012670932.1 and WP_020064800.1

Secondary transporters
1. D sorbitol transport in via proton symport (SBTt2)
   H+ [extracellular space] + D-Sorbitol [extracellular space] => H+ [cytosol] + D-Sorbitol [cytosol]
   Genes: WP_047101404.1

Glycogen and sucrose metabolism
1. Sucrose-phosphate phosphatase (SPP), EC 3.1.3.24
   H2O + Sucrose 6-phosphate => Phosphate + Sucrose  (cytosol)

Alanine, aspartate and glutamate metabolism
1. Serine-pyruvate aminotransferase (SPTc), EC 2.6.1.51
   Pyruvate + L-Serine <=> L-Alanine + Hydroxypyruvate  (cytosol)
   Genes: WP_047114131.1

Glyoxylate and dicarboxylate metabolism
1. Serine-glyoxilate aminotransferase (SPT_syn), EC 2.6.1.45
   Glyoxylate + L-Serine <=> Glycine + Hydroxypyruvate  (cytosol)
   Genes: WP_047114131.1

Oxidoreduction of electron transfer metabolites
1. Succinyl-coA reductase (NADPH) (SSCOARy), EC 1.2.1.76
   H+ + NADPH + Succinyl-CoA <=> CoA + NADP+ + Succinic semialdehyde  (cytosol)

Lipopolysaccharide biosynthesis
1. DTDP-4-dehydrorhamnose reductase (TDPDRRr), EC 1.1.1.133
   DTDP-L-rhamnose + NADP+ <=> DTDP-4-dehydro-6-deoxy-L-mannose + H+ + NADPH  (cytosol)
   Genes: WP_012672170.1

Cofactor and Prosthetic Group Metabolism
1. Hydrogen peroxide reductase (thioredoxin) (THIORDXi), EC 1.11.1.16
   Hydrogen peroxide + Reduced thioredoxin => 2 H2O + Oxidized thioredoxin  (cytosol)
   Genes: WP_012669741.1 or WP_012672117.1

Glycine, serine, alanine, and threonine metabolism
1. L-allo-Threonine Aldolase (THRA2i), EC 4.1.2.5
   L-Allo-threonine => Acetaldehyde + Glycine  (cytosol)
   Genes: WP_012669973.1 or WP_012671864.1
2. Threonine aldolase (THRAi), EC 4.1.2.5
   L-Threonine => Acetaldehyde + Glycine  (cytosol)
   Genes: WP_012669973.1 or WP_012671864.1

Thiamine metabolism
1. Thiaminase (TMN), EC 3.5.99.2
   H2O + Thiamin => 4-Amino-5-hydroxymethyl-2-methylpyrimidine + 4-Methyl-5-(2-hydroxyethyl)-thiazole + H+  (cytosol)
   Genes: WP_012671991.1

Aromatic Compounds Degradation, Toluene Pathway
1. Toluene monooxygenase  pWW0 (XMO), EC 1.14.13, 1.14.13.
   H+ + NADH + O2 + Toluene => H2O + NAD+ + Benzyl alcohol  (cytosol)